Glyoxylate and dicarboxylate metabolism in Salmonella enterica subsp enterica serovar Heidelberg str 41565
Subsystem of AGORA2 Salmonella enterica subsp enterica serovar Heidelberg str 41565, a genome-scale metabolic model of Salmonella enterica subsp enterica serovar Heidelberg str 41565, version 2.01. It holds 12 reactions and 33 genes.

reaction | equation | compartment | EC | gene rule | PMID
2-Hydroxy-3-oxoadipate glyoxylate-lyase (carboxylating) | 2-Hydroxy-3-oxoadipate + CO2 ⇌ 2-Oxoglutarate + glyoxylate + H+ | cytosol | - | SEEH1565_RS48130 | -
glyoxalate carboligase | 2 glyoxylate + H+ → 2-Hydroxy-3-oxopropanoate + CO2 | cytosol | 4.1.1.47 | SEEH1565_RS41540 or WP_001096865.1 | -
hydroxypyruvate isomerase | 3-hydroxypyruvate ⇌ 2-Hydroxy-3-oxopropanoate | cytosol | 5.3.1.22 | SEEH1565_RS41545 or SEEH1565_RS45360 or WP_001136888.1 or WP_000943590.1 | -
tartronate semialdehyde reductase irreversible | 2-Hydroxy-3-oxopropanoate + H+ + NADH → D-glycerate + NAD+ | cytosol | - | (SEEH1565_RS41550 or WP_000178106.1 or WP_000765810.1 or SEEH1565_RS38235) or (SEEH1565_RS41550 or WP_000178106.1 or WP_000765810.1 or SEEH1565_RS38235) | -
Glycerate Kinase | ATP + D-glycerate → D-Glycerate 2-phosphate + ADP + H+ | cytosol | 2.7.1.165, 2.7.1.31 | SEEH1565_RS34140 or SEEH1565_RS32735 | -
tartronate semialdehyde reductase, NADP | 2-Hydroxy-3-oxopropanoate + H+ + NADPH ⇌ D-glycerate + NADP+ | cytosol | 1.1.1.60 | (SEEH1565_RS38235 or WP_000765810.1 or SEEH1565_RS41550 or WP_000178106.1) or (SEEH1565_RS41550 or WP_000178106.1 or WP_000765810.1 or SEEH1565_RS38235) | -
Glyoxylate Oxidase | glyoxylate + H2O + NAD+ → 2 H+ + NADH + oxalate(2-) | cytosol | - | WP_001097680.1 or WP_000183988.1 or SEEH1565_RS37650 or WP_000153505.1 | -
Glyoxylate synthase, reversible | CoA + H+ + L-malate ⇌ Acetyl-CoA + glyoxylate + H2O | cytosol | 2.3.3.9 | 1128963.3.5018_44.peg | -
formamidase | Formamide + H2O → Formate + Ammonium | cytosol | 3.5.1.49 | - | -
Formate Dehydrogenase | Formate + NAD+ → CO2 + NADH | cytosol | 1.2.1.2 | SEEH1565_RS33570 or (SEEH1565_RS0125095 or SEEH1565_RS0125090) or SEEH1565_RS33565 or (SEEH1565_RS0125575 or SEEH1565_RS0125570) or SEEH1565_RS39895 or SEEH1565_RS39900 or SEEH1565_RS39905 | -
lacaldehyde reductase (S-propane-1,2-diol forming) | H+ + (S)-lactaldehyde + NADH ⇌ (S)-propane-1,2-diol + NAD+ | cytosol | 1.1.1.77 | (WP_000009250.1 or WP_000013557.1 or SEEH1565_RS45680) or (SEEH1565_RS45680 or WP_000013557.1 or WP_000009250.1) | -
L(+)-tartrate dehydratase | L-tartrate → H2O + Oxaloacetate | cytosol | 4.2.1.32 | SEEH1565_RS44060 or (SEEH1565_RS44065 or SEEH1565_RS42555) | -